engineered_iNovo (GLBRC/iNovo): Valine, leucine and isoleucine degradation
Organism: an organism or community that the file does not name
29 reactions and 32 genes.
The model file names no subsystems; reactions are grouped by the subsystem or pathway that their identifiers have in BiGG, VMH, KEGG or MetaCyc, so a group may be only a fragment of its pathway.

reaction | equation | compartment | EC | gene rule | PMID
(R)-Methylmalonyl-CoA CoA-carbonylmutase | (R)-Methylmalonyl-CoA <-> Succinyl-CoA | cytosol | - | Saro_0811 | -
(S)-3-Hydroxy-3-methylglutaryl-CoA hydro-lyase | (S)-3-Hydroxy-3-methylglutaryl-CoA; <-> 3-Methylglutaconyl-CoA + water | cytosol | - | unknown gene | -
3-Methylcrotonoyl-CoA:carbon-dioxide ligase | 3-Methylglutaconyl-CoA + Orthophosphate + ADP -> H+ + Bicarbonate + 3-Methylbut-2-enoyl-CoA + ATP | cytosol | - | Saro_1642 or Saro_1643 | -
propanoyl-CoA:carbon-dioxide ligase (ADP-forming) | ATP + Propanoyl-CoA + Bicarbonate + H+ -> ADP + Orthophosphate + (S)-Methylmalonyl-CoA | cytosol | - | Saro_0808 or Saro_0815 or Saro_2593 | -
Methylmalonyl-CoA epimerase | (R)-Methylmalonyl-CoA <-> (S)-Methylmalonyl-CoA | cytosol | - | Saro_0810 or Saro_3426 | -
3-methylbutanoyl-CoA:electron-transfer flavoprotein 2,3-oxidoreductase | 3-Methylbutanoyl-CoA + FAD <-> 3-Methylbut-2-enoyl-CoA + FADH2 | cytosol | - | Saro_1645 or Saro_0858 or Saro_1705 or Saro_2511 | -
3-hydroxyisovaleryl-CoA hydro-lyase | 3-Hydroxyisovaleryl-CoA <-> 3-Methylbut-2-enoyl-CoA + water | cytosol | - | Saro_0518 or Saro_0859 or Saro_0860 or Saro_1283 or Saro_1417 or Saro_1464 or Saro_1532 or Saro_1562 or Saro_3753 or Saro_3755 | -
acetyl-CoA:propanoyl-CoA 2-C-acetyltransferase | CoA + #NAME? -> Acetyl-CoA + Propanoyl-CoA | cytosol | - | Saro_0867 | -
S)-Methylmalonate semialdehyde:NAD+ oxidoreductase | (S)-Methylmalonate semialdehyde + CoA + NAD+ -> Propanoyl-CoA + Carbon dioxide + NADH + H+ | cytosol | - | Saro_0855 | -
L-Leucine:2-oxoglutarate aminotransferase | L-leucine + 2-Oxoglutarate <-> 4-Methyl-2-oxopentanoate + L-glutamate | cytosol | - | Saro_2671 | -
L-Valine 2-oxoglutarate aminotransferase | 3-Methyl-2-oxobutanoic acid + L-glutamate -> L-valine + 2-Oxoglutarate | cytosol | - | Saro_2671 | -
L-Isoleucine:2-oxoglutarate aminotransferase2 | L-isoleucine + 2-Oxoglutarate <-> (S)-3-Methyl-2-oxopentanoate + L-glutamate | cytosol | - | Saro_2671 | -
L-Isoleucine:2-oxoglutarate aminotransferase1 | (S)-3-Methyl-2-oxopentanoate + L-glutamate -> L-isoleucine + 2-Oxoglutarate | cytosol | - | Saro_2671 | -
unnamed11 | (S)-3-Methyl-2-oxopentanoate + Thiamin diphosphate -> 2-Methyl-1-hydroxybutyl-ThPP + Carbon dioxide | cytosol | - | Saro_1045 or Saro_1975 or Saro_1976 or Saro_3742 | -
unnamed12 | 2-Methyl-1-hydroxybutyl-ThPP + Enzyme N6-(lipoyl)lysine -> S-(2-methylbutanoyl)dihydrolipoyllysine + Thiamin diphosphate | cytosol | - | Saro_1045 or Saro_1975 or Saro_1976 or Saro_3742 | -
unnamed7 | 3-Methyl-2-oxobutanoic acid + Thiamin diphosphate -> 2-Methyl-1-hydroxypropyl-ThPP + Carbon dioxide | cytosol | - | Saro_1045 or Saro_1975 or Saro_1976 or Saro_3742 | -
unnamed8 | 2-Methyl-1-hydroxypropyl-ThPP + Enzyme N6-(lipoyl)lysine -> S-(2-Methylpropanoyl)-dihydrolipoamide-E + Thiamin diphosphate | cytosol | - | Saro_1974 | -
unnamed9 | 4-Methyl-2-oxopentanoate + Thiamin diphosphate -> 3-Methyl-1-hydroxybutyl-ThPP + Carbon dioxide | cytosol | - | Saro_1045 or Saro_1975 or Saro_1976 or Saro_3742 | -
unnamed10 | 3-Methyl-1-hydroxybutyl-ThPP + Enzyme N6-(lipoyl)lysine -> S-(3-Methylbutanoyl)-dihydrolipoamide-E + Thiamin diphosphate | cytosol | - | Saro_1045 or Saro_1975 or Saro_1976 or Saro_3742 | -
3-methylbutanoyl-CoA:enzyme N6-(dihydrolipoyl)lysine S-(3-methylbutanoyl)transferase | CoA + S-(3-Methylbutanoyl)-dihydrolipoamide-E -> 3-Methylbutanoyl-CoA + Enzyme N6-(dihydrolipoyl)lysine | cytosol | - | Saro_1974 | -
2-methylpropanoyl-CoA:enzyme N6-(dihydrolipoyl)lysine S-(2-methylpropanoyl)transferase | CoA + S-(2-Methylpropanoyl)-dihydrolipoamide-E -> Isobutyryl-CoA + Enzyme N6-(dihydrolipoyl)lysine | cytosol | - | Saro_1974 | -
2-methylpropanoyl-CoA:(acceptor) 2,3-oxidoreductase | Isobutyryl-CoA <-> 2 H+ + 2-Methylprop-2-enoyl-CoA | cytosol | - | Saro_0858 or Saro_1705 or Saro_2511 | -
S)-3-Hydroxyisobutyryl-CoA hydro-lyase | 2-Methylprop-2-enoyl-CoA + water -> (S)-3-Hydroxyisobutyryl-CoA | cytosol | - | Saro_0518 or Saro_0859 or Saro_0860 or Saro_1283 or Saro_1417 or Saro_1464 or Saro_1532 or Saro_1562 or Saro_3753 or Saro_3755 | -
(S)-3-Hydroxyisobutyryl-CoA hydrolase | (S)-3-Hydroxyisobutyryl-CoA + water -> CoA + (S)-3-Hydroxyisobutyrate | cytosol | - | unknown gene | -
3-Hydroxy-2-methylpropanoate:NAD+ oxidoreductase | (S)-3-Hydroxyisobutyrate + NAD+ <-> (S)-Methylmalonate semialdehyde + NADH + H+ | cytosol | - | Saro_0861 or Saro_1098 | -
(S)-2-methylbutanoyl-CoA:enzyme N6-(dihydrolipoyl)lysine S-(2-methylbutanoyl)transferase | CoA + S-(2-methylbutanoyl)dihydrolipoyllysine -> (S)-2-Methylbutanoyl-CoA + Enzyme N6-(dihydrolipoyl)lysine | cytosol | - | Saro_1974 | -
(S)-2-methylbutanoyl-CoA:acceptor 2,3-oxidoreductase | (S)-2-Methylbutanoyl-CoA <-> 2-Methylbut-2-enoyl-CoA + 2 H+ | cytosol | - | Saro_0858 or Saro_1705 or Saro_2511 | -
(2S,3S)-3-Hydroxy-2-methylbutanoyl-CoA hydro-lias | 2-Methylbut-2-enoyl-CoA + water -> 2S,3S)-3-Hydroxy-2-methylbutanoyl-CoA | cytosol | - | Saro_0518 or Saro_0859 or Saro_0860 or Saro_1283 or Saro_1417 or Saro_1464 or Saro_1532 or Saro_1562 or Saro_3753 or Saro_3755 | -
(2S,3S)-3-hydroxy-2-methylbutanoyl-CoA:NAD+ oxidoreductase | 2S,3S)-3-Hydroxy-2-methylbutanoyl-CoA + NAD+ <-> #NAME? + NADH + H+ | cytosol | - | unknown gene | -

Genes: Saro_0811, Saro_0867, Saro_0855, Saro_2671, Saro_0808, Saro_0815, Saro_2593, Saro_0858, Saro_1705, Saro_2511, Saro_1974, Saro_0810, Saro_3426, Saro_1645, Saro_0518, Saro_0859, Saro_0860, Saro_1283, Saro_1417, Saro_1464, Saro_1532, Saro_1562, Saro_3753, Saro_3755, Saro_1642, Saro_1643, Saro_0861, Saro_1098, Saro_1045, Saro_1975, Saro_1976, Saro_3742